Pathway: Styrene degradation - Halomonas sp. 'Soap Lake #7'
KEGG pathway haso00643
Organism: Halomonas sp. 'Soap Lake #7' (Prokaryotes > Bacteria > other Gammaproteobacteria > Halomonas)
Derived from the reference map by orthology, which does not show that the pathway is active here.
Only part of this genome's gene assignments is listed here.
Class: Metabolism > Xenobiotics biodegradation and metabolism

Reactions:
Homogentisate => 4-Maleylacetoacetate. Homogentisate + Oxygen <=> 4-Maleylacetoacetate (R02519, EC 1.13.11.5). Catalysed by homogentisate 1,2-dioxygenase: B2G49_16940.
4-Maleylacetoacetate <=> 4-Fumarylacetoacetate (R03181, EC 5.2.1.2). Catalysed by maleylacetoacetate isomerase: B2G49_16950.
4-Fumarylacetoacetate => Fumarate + Acetoacetate. Acetoacetate + Fumarate <=> 4-Fumarylacetoacetate + H2O (R01364, EC 3.7.1.2). Catalysed by fumarylacetoacetate (FAA) hydrolase: B2G49_16945.
Acrylic acid => Propenoyl-CoA. Acetyl-CoA + Acrylic acid <=> Acetate + Propenoyl-CoA (R05509, EC 2.8.3.12). Catalysed by glutaconate CoA-transferase, subunit A: B2G49_18420; glutaconate CoA-transferase, subunit B: B2G49_18415.
Lactoyl-CoA => (S)-Lactate. Lactoyl-CoA + Acetate <=> (S)-Lactate + Acetyl-CoA (R05508, EC 2.8.3.1). Catalysed by propionate CoA-transferase: B2G49_18285.
Acrylamide => Acrylic acid. Acrylic acid + Ammonia <=> Acrylamide + H2O (R05551, EC 3.5.1.4). Catalysed by amidase: B2G49_04600, amiE (B2G49_12215).
2-Phenylacetamide => Phenylacetic acid. 2-Phenylacetamide + H2O <=> Phenylacetic acid + Ammonia (R02540, EC 3.5.1.4). Catalysed by amidase: B2G49_04600, amiE.
